Glycerophospholipid metabolism in an organism or community that the file does not name
Subsystem of S11_minglc_871_04-11-2021 (andreas-wagner-uzh/community-assembly-2022), a genome-scale metabolic model of an organism or community that the file does not name. It holds 3 reactions.
The model file names no subsystems; reactions are grouped by the subsystem or pathway that their identifiers have in BiGG, VMH, KEGG or MetaCyc, so a group may be only a fragment of its pathway.

- NADP + DL-Glyceryl 1-phosphate <-> NADPH + H+ + Glycerone-phosphate in the cytosol. AraM, no gene assigned.
- NAD + DL-Glyceryl 1-phosphate <-> NADH + H+ + Glycerone-phosphate in the cytosol. AraM, no gene assigned.
- etha <-> NH3 + Acetaldehyde in the cytosol. Ethanolamine ammonia-lyase, no gene assigned.